Pathway: Nucleotide metabolism - Chelonus insularis
KEGG pathway cins01232
Organism: Chelonus insularis (Eukaryotes > Animals > Insects > Hymenoptera)
Projected from a reference pathway through KEGG orthologs, so not all of it need apply to this organism.
Class: Pathway map

## Deoxyribonucleotide biosynthesis, ADP/GDP/CDP/UDP => dATP/dGTP/dCTP/dUTP (module M00053, complete in this genome)
1. ADP => dADP. dADP + Thioredoxin disulfide + H2O <=> Thioredoxin + ADP (R02017, EC 1.17.4.1). Catalysed by ribonucleoside-diphosphate reductase subunit M1: 118064523, 118068500; ribonucleoside-diphosphate reductase subunit M2: RnrS (118068078).
2. dADP <=> dATP. ATP + dADP <=> ADP + dATP (R01137, EC 2.7.4.6). Catalysed by nucleoside-diphosphate kinase: 118064062, awd (118071864), nmdyn-D7 (118072242).
3. New starting compound: GDP => dGDP. dGDP + Thioredoxin disulfide + H2O <=> GDP + Thioredoxin (R02019, EC 1.17.4.1). Catalysed by ribonucleoside-diphosphate reductase subunit M1: 118064523, 118068500; ribonucleoside-diphosphate reductase subunit M2: RnrS.
4. dGDP <=> dGTP. ATP + dGDP <=> ADP + dGTP (R01857, EC 2.7.4.6). Catalysed by nucleoside-diphosphate kinase: 118064062, awd, nmdyn-D7.
5. New starting compound: CDP => dCDP. dCDP + Thioredoxin disulfide + H2O <=> Thioredoxin + CDP (R02024, EC 1.17.4.1). Catalysed by ribonucleoside-diphosphate reductase subunit M1: 118064523, 118068500; ribonucleoside-diphosphate reductase subunit M2: RnrS.
6. dCDP <=> dCTP. ATP + dCDP <=> ADP + dCTP (R02326, EC 2.7.4.6). Catalysed by nucleoside-diphosphate kinase: 118064062, awd, nmdyn-D7.
7. New starting compound: UDP <=> dUDP. dUDP + Thioredoxin disulfide + H2O <=> Thioredoxin + UDP (R02018, EC 1.17.4.1). Catalysed by ribonucleoside-diphosphate reductase subunit M1: 118064523, 118068500; ribonucleoside-diphosphate reductase subunit M2: RnrS.
8. dUDP <=> dUTP. ATP + dUDP <=> ADP + dUTP (R02331, EC 2.7.4.6). Catalysed by nucleoside-diphosphate kinase: 118064062, awd, nmdyn-D7.

## Adenine ribonucleotide degradation, AMP => Urate (module M00958, complete in this genome)
1. AMP => IMP. AMP + H2O <=> IMP + Ammonia (R00181, EC 3.5.4.6). Catalysed by AMP deaminase: AMPdeam (118068238).
2. IMP => Inosine. IMP + H2O <=> Inosine + Orthophosphate (R01126, EC 3.1.3.5). Catalysed by 5'-nucleotidase: Nt5b (118069210); 5'-nucleotidase: 118067745, 118071611, 118071612, 118072128, 118074983, 118074988.
3. From the substrate of step 1: AMP => Adenosine. AMP + H2O <=> Adenosine + Orthophosphate (R00183, EC 3.1.3.5). Catalysed by 5'-nucleotidase: Nt5b; 5'-nucleotidase: 118067745, 118071611, 118071612, 118072128, 118074983, 118074988.
4. Adenosine => Inosine. Adenosine + H2O <=> Inosine + Ammonia (R01560, EC 3.5.4.4). Catalysed by adenosine deaminase CECR1: 118074674, 118074675.
5. Inosine <=> Hypoxanthine. Inosine + Orthophosphate <=> Hypoxanthine + alpha-D-Ribose 1-phosphate (R01863, EC 2.4.2.1). Catalysed by purine-nucleoside phosphorylase: 118067546.
6. Hypoxanthine => Xanthine. Hypoxanthine + NAD+ + H2O <=> Xanthine + NADH + H+ (R01768, EC 1.17.1.4). Catalysed by xanthine dehydrogenase/oxidase: 118066936, ry (118075161). Alternatively: Hypoxanthine + Oxygen + H2O <=> Xanthine + Hydrogen peroxide (R01769, EC 1.17.3.2). Catalysed by xanthine dehydrogenase/oxidase: 118066936, ry.
7. Xanthine => Urate. Xanthine + NAD+ + H2O <=> Urate + NADH + H+ (R02103, EC 1.17.1.4). Catalysed by xanthine dehydrogenase/oxidase: 118066936, ry. Alternatively: Xanthine + H2O + Oxygen <=> Urate + Hydrogen peroxide (R02107, EC 1.17.3.2). Catalysed by xanthine dehydrogenase/oxidase: 118066936, ry.

## Pyrimidine deoxyribonucleotide biosynthesis, UDP => dTTP (module M00938, complete in this genome)
1. UDP <=> dUDP. Reaction R02018 (118064523, 118068500, RnrS), as in step 7 of module M00053.
2. dUDP <=> dUTP. Reaction R02331 (118064062, awd, nmdyn-D7), as in step 8 of module M00053.
3. dUTP => dUMP. dUTP + H2O <=> dUMP + Diphosphate (R02100, EC 3.6.1.23). Catalysed by dUTP diphosphatase: dUTPase (118067609).
4. dUMP => dTMP. dUMP + 5,10-Methylenetetrahydrofolate <=> Dihydrofolate + dTMP (R02101, EC 2.1.1.45). Catalysed by thymidylate synthase: Ts (118073611).
5. dTMP => dTDP. ATP + dTMP <=> ADP + dTDP (R02094, EC 2.7.4.9). Catalysed by dTMP kinase: 118070856.
6. dTDP <=> dTTP. ATP + dTDP <=> ADP + dTTP (R02093, EC 2.7.4.6). Catalysed by nucleoside-diphosphate kinase: 118064062, awd, nmdyn-D7.

## Adenine ribonucleotide biosynthesis, IMP => ADP,ATP (module M00049, complete in this genome)
1. IMP => N6-(1,2-Dicarboxyethyl)-AMP. GTP + IMP + L-Aspartate <=> GDP + Orthophosphate + N6-(1,2-Dicarboxyethyl)-AMP (R01135, EC 6.3.4.4). Catalysed by adenylosuccinate synthase: AdSS (118067973).
2. N6-(1,2-Dicarboxyethyl)-AMP => AMP. N6-(1,2-Dicarboxyethyl)-AMP <=> Fumarate + AMP (R01083, EC 4.3.2.2). Catalysed by adenylosuccinate lyase: AdSL (118064188).
3. AMP <=> ADP. ATP + AMP <=> 2 ADP (R00127, EC 2.7.4.3). Catalysed by adenylate kinase: Ak2 (118067371), Ak1 (118073544); adenylate kinase: Ak6 (118070286). Alternatively: Nucleoside triphosphate + AMP <=> NDP + ADP (R00333, EC 2.7.4.10). Catalysed by nucleoside-triphosphate--adenylate kinase: Ak3 (118074533).
4. ADP <=> ATP. ATP + NDP <=> ADP + Nucleoside triphosphate (R00331, EC 2.7.4.6). Catalysed by nucleoside-diphosphate kinase: 118064062, awd, nmdyn-D7.

## Guanine ribonucleotide biosynthesis, IMP => GDP,GTP (module M00050, complete in this genome)
1. IMP => Xanthosine 5'-phosphate. IMP + NAD+ + H2O <=> Xanthosine 5'-phosphate + NADH + H+ (R01130, EC 1.1.1.205). Catalysed by IMP dehydrogenase: ras (118068999).
2. Xanthosine 5'-phosphate => GMP. ATP + Xanthosine 5'-phosphate + Ammonia <=> AMP + Diphosphate + GMP (R01230, EC 6.3.5.2). Catalysed by GMP synthase (glutamine-hydrolysing): bur (118073222). Alternatively: ATP + Xanthosine 5'-phosphate + L-Glutamine + H2O <=> AMP + Diphosphate + GMP + L-Glutamate (R01231, EC 6.3.5.2). Catalysed by GMP synthase (glutamine-hydrolysing): bur.
3. GMP <=> GDP. ATP + GMP <=> ADP + GDP (R00332, EC 2.7.4.8). Catalysed by guanylate kinase: 118068839.
4. GDP <=> GTP. ATP + GDP <=> ADP + GTP (R00330, EC 2.7.4.6). Catalysed by nucleoside-diphosphate kinase: 118064062, awd, nmdyn-D7.

## Pyrimidine ribonucleotide biosynthesis, UMP => UDP/UTP,CDP/CTP (module M00052, complete in this genome)
1. UMP <=> UDP. ATP + UMP <=> ADP + UDP (R00158, EC 2.7.4.14). Catalysed by UMP-CMP kinase: Dak1 (118074892).
2. UDP <=> UTP. ATP + UDP <=> ADP + UTP (R00156, EC 2.7.4.6). Catalysed by nucleoside-diphosphate kinase: 118064062, awd, nmdyn-D7.
3. UTP => CTP. ATP + UTP + Ammonia <=> ADP + Orthophosphate + CTP (R00571, EC 6.3.4.2). Catalysed by CTP synthase: Ctps (118072509). Alternatively: ATP + UTP + L-Glutamine + H2O <=> ADP + Orthophosphate + CTP + L-Glutamate (R00573, EC 6.3.4.2). Catalysed by CTP synthase: Ctps.
4. CTP <=> CDP. ATP + CDP <=> ADP + CTP (R00570, EC 2.7.4.6). Catalysed by nucleoside-diphosphate kinase: 118064062, awd, nmdyn-D7.

## Guanine ribonucleotide degradation, GMP => Urate (module M00959, complete in this genome)
1. GMP => Guanosine. GMP + H2O <=> Guanosine + Orthophosphate (R01227, EC 3.1.3.5). Catalysed by 5'-nucleotidase: Nt5b; 5'-nucleotidase: 118067745, 118071611, 118071612, 118072128, 118074983, 118074988.
2. Guanosine <=> Guanine. Guanosine + Orthophosphate <=> Guanine + alpha-D-Ribose 1-phosphate (R02147, EC 2.4.2.1). Catalysed by purine-nucleoside phosphorylase: 118067546.
3. Guanine => Xanthine. Guanine + H2O <=> Xanthine + Ammonia (R01676, EC 3.5.4.3). Catalysed by guanine deaminase: DhpD (118063947).
4. Xanthine => Urate. Reaction R02103 (118066936, ry), as in step 7 of module M00958. Alternatively: Reaction R02107 (118066936, ry), as in step 7 of module M00958.

## Further reactions
  Adenine <=> AMP. AMP + Diphosphate <=> Adenine + 5-Phospho-alpha-D-ribose 1-diphosphate (R00190, EC 2.4.2.7). Catalysed by adenine phosphoribosyltransferase: Aprt (118071272).
  GDP => GMP. GDP + H2O <=> GMP + Orthophosphate (R00328, EC 3.6.1.6). Catalysed by ectonucleoside triphosphate diphosphohydrolase 5/6: NTPase (118068414); soluble calcium-activated nucleotidase 1: 118074797.
  GMP => IMP. IMP + Ammonia + NADP+ <=> GMP + NADPH + H+ (R01134, EC 1.7.1.7). Catalysed by GMP reductase: 118069068.
  dGMP => Deoxyguanosine. dGMP + H2O <=> Deoxyguanosine + Orthophosphate (R01968, EC 3.1.3.5, 3.1.3.89). Catalysed by 5'-nucleotidase: Nt5b; 5'-deoxynucleotidase: 118063672; 5'-nucleotidase: 118067745, 118071611, 118071612, 118072128, 118074983, 118074988.
  Deoxyguanosine <=> Guanine. Deoxyguanosine + Orthophosphate <=> Guanine + 2-Deoxy-D-ribose 1-phosphate (R01969, EC 2.4.2.1). Catalysed by purine-nucleoside phosphorylase: 118067546.
  dGMP <=> dGDP. ATP + dGMP <=> ADP + dGDP (R02090, EC 2.7.4.8). Catalysed by guanylate kinase: 118068839.
  UMP => Uridine. UMP + H2O <=> Uridine + Orthophosphate (R00963, EC 3.1.3.5). Catalysed by 5'-nucleotidase: Nt5b; 5'-nucleotidase: 118067745, 118071611, 118071612, 118072128, 118074983, 118074988.
  Uridine => UMP. ATP + Uridine <=> ADP + UMP (R00964, EC 2.7.1.48). Catalysed by uridine kinase: l(2)k01209 (118072034), Uck (118074806).
  Uridine => UMP. GTP + Uridine <=> GDP + UMP (R00968, EC 2.7.1.48). Catalysed by uridine kinase: l(2)k01209, Uck.
  Uridine <=> Uracil. Uridine + Orthophosphate <=> Uracil + alpha-D-Ribose 1-phosphate (R01876, EC 2.4.2.3). Catalysed by uridine phosphorylase: 118067242, 118067243, 118072255.
  CMP => Cytidine. CMP + H2O <=> Cytidine + Orthophosphate (R00511, EC 3.1.3.5, 3.1.3.91). Catalysed by 5'-nucleotidase: Nt5b; 5'-nucleotidase: 118067745, 118071611, 118071612, 118072128, 118074983, 118074988; 7-methylguanosine nucleotidase: cN-IIIB (118067293).
  Cytidine => CMP. ATP + Cytidine <=> ADP + CMP (R00513, EC 2.7.1.48). Catalysed by uridine kinase: l(2)k01209, Uck.
  CMP <=> CDP. ATP + CMP <=> ADP + CDP (R00512, EC 2.7.4.14). Catalysed by UMP-CMP kinase: Dak1.
  Cytidine => CMP. GTP + Cytidine <=> GDP + CMP (R00517, EC 2.7.1.48). Catalysed by uridine kinase: l(2)k01209, Uck.
  Cytidine => Uridine. Cytidine + H2O <=> Uridine + Ammonia (R01878, EC 3.5.4.5). Catalysed by cytidine deaminase: 118065024.
  dCMP => dUMP. dCMP + H2O <=> dUMP + Ammonia (R01663, EC 3.5.4.12). Catalysed by dCMP deaminase: 118074932.
  dUMP => dUDP. ATP + dUMP <=> ADP + dUDP (R02098, EC 2.7.4.9). Catalysed by dTMP kinase: 118070856.
  dUMP => Deoxyuridine. dUMP + H2O <=> Deoxyuridine + Orthophosphate (R02102, EC 3.1.3.5, 3.1.3.89). Catalysed by 5'-nucleotidase: Nt5b; 5'-deoxynucleotidase: 118063672; 5'-nucleotidase: 118067745, 118071611, 118071612, 118072128, 118074983, 118074988.
  Deoxyuridine => dUMP. ATP + Deoxyuridine <=> ADP + dUMP (R02099, EC 2.7.1.21). Catalysed by thymidine kinase: dnk (118071312).
  dCMP => Deoxycytidine. dCMP + H2O <=> Deoxycytidine + Orthophosphate (R01664, EC 3.1.3.5, 3.1.3.89). Catalysed by 5'-nucleotidase: Nt5b; 5'-deoxynucleotidase: 118063672; 5'-nucleotidase: 118067745, 118071611, 118071612, 118072128, 118074983, 118074988.
  dCMP <=> dCDP. ATP + dCMP <=> ADP + dCDP (R01665, EC 2.7.4.14). Catalysed by UMP-CMP kinase: Dak1.
  Deoxycytidine => Deoxyuridine. Deoxycytidine + H2O <=> Deoxyuridine + Ammonia (R02485, EC 3.5.4.5). Catalysed by cytidine deaminase: 118065024.
  dTMP => Thymidine. dTMP + H2O <=> Thymidine + Orthophosphate (R01569, EC 3.1.3.5, 3.1.3.89). Catalysed by 5'-nucleotidase: Nt5b; 5'-deoxynucleotidase: 118063672; 5'-nucleotidase: 118067745, 118071611, 118071612, 118072128, 118074983, 118074988.
  Thymidine => dTMP. ATP + Thymidine <=> ADP + dTMP (R01567, EC 2.7.1.21). Catalysed by thymidine kinase: dnk.
  Adenosine <=> AMP. ATP + Adenosine <=> ADP + AMP (R00185, EC 2.7.1.20). Catalysed by adenosine kinase: 118065049, 118073774.
  Adenosine <=> Adenine. Adenosine + Orthophosphate <=> Adenine + alpha-D-Ribose 1-phosphate (R01561, EC 2.4.2.1). Catalysed by purine-nucleoside phosphorylase: 118067546.
  Xanthosine 5'-phosphate => Xanthosine. Xanthosine 5'-phosphate + H2O <=> Xanthosine + Orthophosphate (R02719, EC 3.1.3.5). Catalysed by 5'-nucleotidase: Nt5b; 5'-nucleotidase: 118067745, 118071611, 118071612, 118072128, 118074983, 118074988.
  Xanthosine <=> Xanthine. Xanthosine + Orthophosphate <=> Xanthine + alpha-D-Ribose 1-phosphate (R02297, EC 2.4.2.1). Catalysed by purine-nucleoside phosphorylase: 118067546.
  XTP => Xanthosine 5'-phosphate. XTP + H2O <=> Xanthosine 5'-phosphate + Diphosphate (R02720, EC 3.6.1.66). Catalysed by XTP/dITP diphosphohydrolase: 118066511.
  dIDP <=> dITP. ATP + dIDP <=> ADP + dITP (R03530, EC 2.7.4.6). Catalysed by nucleoside-diphosphate kinase: 118064062, awd, nmdyn-D7.
  dITP => 2'-Deoxyinosine 5'-phosphate. dITP + H2O <=> 2'-Deoxyinosine 5'-phosphate + Diphosphate (R03531, EC 3.6.1.66). Catalysed by XTP/dITP diphosphohydrolase: 118066511.
  2'-Deoxyinosine 5'-phosphate => Deoxyinosine. 2'-Deoxyinosine 5'-phosphate + H2O <=> Deoxyinosine + Orthophosphate (R12958, EC 3.1.3.5, 3.1.3.89). Catalysed by 5'-nucleotidase: Nt5b; 5'-deoxynucleotidase: 118063672; 5'-nucleotidase: 118067745, 118071611, 118071612, 118072128, 118074983, 118074988.
  Deoxyinosine <=> Hypoxanthine. Deoxyinosine + Orthophosphate <=> Hypoxanthine + 2-Deoxy-D-ribose 1-phosphate (R02748, EC 2.4.2.1). Catalysed by purine-nucleoside phosphorylase: 118067546.
  IDP <=> ITP. ATP + IDP <=> ADP + ITP (R00722, EC 2.7.4.6). Catalysed by nucleoside-diphosphate kinase: 118064062, awd, nmdyn-D7.
  IDP => IMP. IDP + H2O <=> IMP + Orthophosphate (R00961, EC 3.6.1.6). Catalysed by ectonucleoside triphosphate diphosphohydrolase 5/6: NTPase; soluble calcium-activated nucleotidase 1: 118074797.
  dAMP <=> dADP. ATP + dAMP <=> ADP + dADP (R01547, EC 2.7.4.3). Catalysed by adenylate kinase: Ak2, Ak1; adenylate kinase: Ak6.
  dAMP => Deoxyadenosine. dAMP + H2O <=> Deoxyadenosine + Orthophosphate (R02088, EC 3.1.3.5, 3.1.3.89). Catalysed by 5'-nucleotidase: Nt5b; 5'-deoxynucleotidase: 118063672; 5'-nucleotidase: 118067745, 118071611, 118071612, 118072128, 118074983, 118074988.
  Deoxyadenosine => Deoxyinosine. Deoxyadenosine + H2O <=> Deoxyinosine + Ammonia (R02556, EC 3.5.4.4). Catalysed by adenosine deaminase CECR1: 118074674, 118074675.
  Deoxyadenosine <=> Adenine. Deoxyadenosine + Orthophosphate <=> Adenine + 2-Deoxy-D-ribose 1-phosphate (R02557, EC 2.4.2.1). Catalysed by purine-nucleoside phosphorylase: 118067546.

## Modules complete in this genome
  Adenine ribonucleotide biosynthesis, IMP => ADP,ATP (M00049)
  Guanine ribonucleotide biosynthesis, IMP => GDP,GTP (M00050)
  Pyrimidine ribonucleotide biosynthesis, UMP => UDP/UTP,CDP/CTP (M00052)
  Deoxyribonucleotide biosynthesis, ADP/GDP/CDP/UDP => dATP/dGTP/dCTP/dUTP (M00053)
  Pyrimidine deoxyribonucleotide biosynthesis, UDP => dTTP (M00938)
  Guanine ribonucleotide degradation, GMP => Urate (M00959)
  Adenine ribonucleotide degradation, AMP => Urate (M00958)
